Galactose metabolism in an organism or community that the file does not name
Subsystem of M13_S155.asm1 (Gibbons-Lab/2023_cdiff_venturelli), a genome-scale metabolic model of an organism or community that the file does not name. It holds 6 reactions and 8 genes.
The model file names no subsystems; reactions are grouped by the subsystem or pathway that their identifiers have in BiGG, VMH, KEGG or MetaCyc, so a group may be only a fragment of its pathway.

reaction | equation | compartment | EC | gene rule | PMID
Galactose-6-phosphate isomerase | D-Galactose 6-phosphate <-> D-Tagatose 6-phosphate | cytosol | - | M13_S155_k141_134_242 and M13_S155_k141_71_65 | -
CT6PT | CTP + D-Tagatose 6-phosphate -> CDP + H+ + D-Tagatose 1,6-biphosphate | cytosol | - | M13_S155_k141_31_6 or M13_S155_k141_53_186 | -
IT6PT | ITP + D-Tagatose 6-phosphate -> H+ + IDP + D-Tagatose 1,6-biphosphate | cytosol | - | M13_S155_k141_43_36 or M13_S155_k141_71_36 | -
UT6PT | D-Tagatose 6-phosphate + UTP -> H+ + D-Tagatose 1,6-biphosphate + UDP | cytosol | - | M13_S155_k141_31_6 or M13_S155_k141_53_186 | -
Aldose 1-epimerase (galactose) | Beta D-Galactose -> D-Galactose | cytosol | 5.1.3.3 | M13_S155_k141_71_25 | -
Galactose 1 phosphate uridylyltransferase | Alpha-D-Galactose 1-phosphate + H+ + UTP <-> Diphosphate + UDPgalactose | cytosol | 2.7.7.10, 2.7.7.64 | M13_S155_k141_105_167 | -

Genes: M13_S155_k141_31_6, M13_S155_k141_53_186, M13_S155_k141_134_242, M13_S155_k141_71_65, M13_S155_k141_71_25, M13_S155_k141_105_167, M13_S155_k141_43_36, M13_S155_k141_71_36